Model Exported from COBRA Toolbox (hongzhonglu/yeast_GEM_multi_omics_analysis): Phosphatidylinositol signaling system
Organism: Saccharomyces cerevisiae S288C
4 reactions and 1 gene.

reaction | equation | compartment | EC | gene rule | PMID
r_0074: 4PP-IP5 pyrophosphorylation to 4,5-PP2-IP4 | 4-diphospho-1D-myo-inositol pentakisphosphate + ATP + H+ => 4,5-bis(diphospho)-1D-myo-inositol tetrakisphosphate + ADP | cytoplasm | - | KCS1 | -
r_0083: 5-diphosphoinositol-1,2,3,4,6-pentakisphosphate synthase | ATP + myo-inositol hexakisphosphate => 5-diphospho-1D-myo-inositol pentakisphosphate + ADP | cytoplasm | - | KCS1 | -
r_0093: 6PP-IP5 pyrophosphorylation to 5,6-PP2-IP4 | 6-diphospho-1D-myo-inositol pentakisphosphate + ATP + H+ => 5,6-bis(diphospho)-1D-myo-inositol tetrakisphosphate + ADP | cytoplasm | - | KCS1 | -
r_0358: diphosphoinositol-1,3,4,6-tetrakisphosphate synthase | ATP + 2 H+ + myo-inositol 1,3,4,5,6-pentakisphosphate + 2 phosphate => 5,6-bis(diphospho)-1D-myo-inositol tetrakisphosphate + ADP + 2 H2O | cytoplasm | - | KCS1 | -